One subsystem of AGORA 1.03 Bacillus firmus DS1, a genome-scale metabolic model of Bacillus firmus DS1: 7 reactions and 8 genes.

- D-Erythrose 4-phosphate + H2O + NAD+ <-> 4-Phospho-D-erythronate + 2 H+ + NADH in the cytosol. Erythrose 4-phosphate dehydrogenase (EC 1.2.1.72), encoded by g.209412.CDS.1417.
- Glyceraldehyde 3-phosphate + L-glutamine + D-ribulose 5-phosphate(2-) -> L-glutamate(1-) + 3 H2O + H+ + phosphate + Pyridoxal 5-phosphate in the cytosol. Pyridoxine biosynthesis glutamine amidotransferase, encoded by g.209412.CDS.5080 or g.209412.CDS.5159.
- L-glutamate(1-) + 2-Oxo-3-hydroxy-4-phosphobutanoate <-> 2-Oxoglutarate + O-Phospho-4-hydroxy-L-threonine in the cytosol. O-Phospho-4-hydroxy-L-threonine:2-oxoglutarate aminotransferase (EC 2.6.1.52), encoded by g.209412.CDS.227.
- H2O + O-Phospho-4-hydroxy-L-threonine -> 4-Hydroxy-L-threonine + phosphate in the cytosol. 4-Hydroxy-L-threonine synthase (EC 4.2.3, 4.2.3.1), encoded by g.209412.CDS.4541 or g.209412.CDS.4125.
- ATP + Pyridoxamine -> ADP + H+ + Pyridoxamine 5-phosphate in the cytosol. Pyridoxamine Kinase (EC 2.7.1.35), encoded by g.209412.CDS.1406 or g.209412.CDS.4049.
- ATP + Pyridoxal -> ADP + H+ + Pyridoxal 5-phosphate in the cytosol. Pyridoxal Kinase (EC 2.7.1.35), encoded by g.209412.CDS.4049 or g.209412.CDS.1406.
- ATP + Pyridoxine -> ADP + H+ + Pyridoxine 5-phosphate in the cytosol. Pyridoxine Kinase (EC 2.7.1.35), encoded by g.209412.CDS.4049 or g.209412.CDS.1406.

Genes: g.209412.CDS.4541, g.209412.CDS.4125, g.209412.CDS.1417, g.209412.CDS.227, g.209412.CDS.5080, g.209412.CDS.5159, g.209412.CDS.1406, g.209412.CDS.4049

Subsystem: Vitamin B6 metabolism